Reactions with no subsystem in Komagataella phaffii GS115 (part 58 of 129)
Subsystem of modelPP_EST (edkerk/pcSecYeastSpecies), a genome-scale metabolic model of Komagataella phaffii GS115. It holds 18090 reactions and 849 genes.

reaction | equation | compartment | EC | gene rule | PMID
FAO182p_even_even_no_4_fwd: Fatty acid oxidation | 8 Oxygen + 8 H2O + 8 CoA + 8 NAD+ + Octadecynoyl-CoA + 2 NADPH → 8 H2O2 + 9 Acetyl-CoA + 6 H+ + 8 NADH + 2 NADP | peroxisome | - | PAS_chr2-2_0267 | -
FAO182p_even_even_no_5_fwd: Fatty acid oxidation | 8 Oxygen + 8 H2O + 8 CoA + 8 NAD+ + Octadecynoyl-CoA + 2 NADPH → 8 H2O2 + 9 Acetyl-CoA + 6 H+ + 8 NADH + 2 NADP | peroxisome | - | PAS_chr2-1_0776 | -
FAO182p_even_odd_no_1_fwd: Fatty acid oxidation | 7 Oxygen + 8 H2O + 8 CoA + 8 NAD+ + Octadecynoyl-CoA + NADPH → 7 H2O2 + 9 Acetyl-CoA + 7 H+ + 8 NADH + NADP | peroxisome | - | PAS_chr1-4_0538 | -
FAO182p_even_odd_no_2_fwd: Fatty acid oxidation | 7 Oxygen + 8 H2O + 8 CoA + 8 NAD+ + Octadecynoyl-CoA + NADPH → 7 H2O2 + 9 Acetyl-CoA + 7 H+ + 8 NADH + NADP | peroxisome | - | PAS_chr1-4_0663 | -
FAO182p_even_odd_no_3_fwd: Fatty acid oxidation | 7 Oxygen + 8 H2O + 8 CoA + 8 NAD+ + Octadecynoyl-CoA + NADPH → 7 H2O2 + 9 Acetyl-CoA + 7 H+ + 8 NADH + NADP | peroxisome | - | PAS_chr3_0975 | -
FAO182p_even_odd_no_4_fwd: Fatty acid oxidation | 7 Oxygen + 8 H2O + 8 CoA + 8 NAD+ + Octadecynoyl-CoA + NADPH → 7 H2O2 + 9 Acetyl-CoA + 7 H+ + 8 NADH + NADP | peroxisome | - | PAS_chr2-2_0267 | -
FAO182p_even_odd_no_5_fwd: Fatty acid oxidation | 7 Oxygen + 8 H2O + 8 CoA + 8 NAD+ + Octadecynoyl-CoA + NADPH → 7 H2O2 + 9 Acetyl-CoA + 7 H+ + 8 NADH + NADP | peroxisome | - | PAS_chr2-1_0776 | -
FAO182p_odd_odd_no_1_fwd: Fatty acid oxidation | 6 Oxygen + 8 H2O + 8 CoA + 8 NAD+ + Octadecynoyl-CoA → 6 H2O2 + 9 Acetyl-CoA + 8 H+ + 8 NADH | peroxisome | - | PAS_chr1-4_0538 | -
FAO182p_odd_odd_no_2_fwd: Fatty acid oxidation | 6 Oxygen + 8 H2O + 8 CoA + 8 NAD+ + Octadecynoyl-CoA → 6 H2O2 + 9 Acetyl-CoA + 8 H+ + 8 NADH | peroxisome | - | PAS_chr1-4_0663 | -
FAO182p_odd_odd_no_3_fwd: Fatty acid oxidation | 6 Oxygen + 8 H2O + 8 CoA + 8 NAD+ + Octadecynoyl-CoA → 6 H2O2 + 9 Acetyl-CoA + 8 H+ + 8 NADH | peroxisome | - | PAS_chr2-2_0267 | -
FAO182p_odd_odd_no_4_fwd: Fatty acid oxidation | 6 Oxygen + 8 H2O + 8 CoA + 8 NAD+ + Octadecynoyl-CoA → 6 H2O2 + 9 Acetyl-CoA + 8 H+ + 8 NADH | peroxisome | - | PAS_chr2-1_0776 | -
FACOAL183p_no_1_fwd: fatty-acid--CoA ligase (octadecatrienoate) | CoA + ATP + (9Z,12Z,15Z)-Octadecatrienoic acid → Diphosphate + AMP + (9Z,12Z,15Z)-Octadecatrienoyl-CoA | peroxisome | - | PAS_chr4_0352 | -
PTE183x_no_1_fwd: peroxisomal acyl-CoA thioesterase (C18:3) | H2O + (9Z,12Z,15Z)-Octadecatrienoyl-CoA → CoA + H+ + (9Z,12Z,15Z)-Octadecatrienoic acid | peroxisome | - | PAS_chr2-1_0545 | -
FACOAL183p_no_2_fwd: fatty-acid--CoA ligase (octadecatrienoate) | CoA + ATP + (9Z,12Z,15Z)-Octadecatrienoic acid → Diphosphate + AMP + (9Z,12Z,15Z)-Octadecatrienoyl-CoA | peroxisome | - | PAS_chr2-1_0545 | -
PTE141x_no_1_fwd: peroxisomal acyl-CoA thioesterase (C14:1) | H2O + Tetradecenoyl-CoA → CoA + H+ + tetradecenoate | peroxisome | - | PAS_chr2-1_0545 | -
FACOAL141p_no_1_fwd: fatty-acid--CoA ligase (tetradecenoate), peroxisomal | CoA + ATP + tetradecenoate → Diphosphate + AMP + Tetradecenoyl-CoA | peroxisome | - | PAS_chr4_0352 | -
FAO141p_even_no_1_fwd: fatty acid oxidation | 6 Oxygen + 6 H2O + 6 CoA + 6 NAD+ + NADPH + Tetradecenoyl-CoA → 6 H2O2 + 7 Acetyl-CoA + 5 H+ + 6 NADH + NADP | peroxisome | - | PAS_chr1-4_0538 | -
FAO141p_even_no_2_fwd: fatty acid oxidation | 6 Oxygen + 6 H2O + 6 CoA + 6 NAD+ + NADPH + Tetradecenoyl-CoA → 6 H2O2 + 7 Acetyl-CoA + 5 H+ + 6 NADH + NADP | peroxisome | - | PAS_chr1-4_0663 | -
FAO141p_even_no_3_fwd: fatty acid oxidation | 6 Oxygen + 6 H2O + 6 CoA + 6 NAD+ + NADPH + Tetradecenoyl-CoA → 6 H2O2 + 7 Acetyl-CoA + 5 H+ + 6 NADH + NADP | peroxisome | - | PAS_chr3_0975 | -
FAO141p_even_no_4_fwd: fatty acid oxidation | 6 Oxygen + 6 H2O + 6 CoA + 6 NAD+ + NADPH + Tetradecenoyl-CoA → 6 H2O2 + 7 Acetyl-CoA + 5 H+ + 6 NADH + NADP | peroxisome | - | PAS_chr2-2_0267 | -
FAO141p_even_no_5_fwd: fatty acid oxidation | 6 Oxygen + 6 H2O + 6 CoA + 6 NAD+ + NADPH + Tetradecenoyl-CoA → 6 H2O2 + 7 Acetyl-CoA + 5 H+ + 6 NADH + NADP | peroxisome | - | PAS_chr2-1_0776 | -
FAO141p_odd_no_1_fwd: Fatty acid oxidation | 5 Oxygen + 6 H2O + 6 CoA + 6 NAD+ + Tetradecenoyl-CoA → 5 H2O2 + 7 Acetyl-CoA + 6 H+ + 6 NADH | peroxisome | - | PAS_chr1-4_0538 | -
FAO141p_odd_no_2_fwd: Fatty acid oxidation | 5 Oxygen + 6 H2O + 6 CoA + 6 NAD+ + Tetradecenoyl-CoA → 5 H2O2 + 7 Acetyl-CoA + 6 H+ + 6 NADH | peroxisome | - | PAS_chr1-4_0663 | -
FAO141p_odd_no_3_fwd: Fatty acid oxidation | 5 Oxygen + 6 H2O + 6 CoA + 6 NAD+ + Tetradecenoyl-CoA → 5 H2O2 + 7 Acetyl-CoA + 6 H+ + 6 NADH | peroxisome | - | PAS_chr2-2_0267 | -
FAO141p_odd_no_4_fwd: Fatty acid oxidation | 5 Oxygen + 6 H2O + 6 CoA + 6 NAD+ + Tetradecenoyl-CoA → 5 H2O2 + 7 Acetyl-CoA + 6 H+ + 6 NADH | peroxisome | - | PAS_chr2-1_0776 | -
PTE161x_no_1_fwd: peroxisomal acyl-CoA thioesterase (C16:1) | H2O + Hexadecenoyl-CoA → CoA + H+ + Hexadecenoate | peroxisome | - | PAS_chr2-1_0545 | -
FACOAL161p_no_1_fwd: fatty-acid--CoA ligase (hexadecenoate), peroxisomal | CoA + ATP + Hexadecenoate → Diphosphate + AMP + Hexadecenoyl-CoA | peroxisome | - | PAS_chr4_0352 | -
FAO161p_even_no_1_fwd: Fatty acid oxidation | 7 Oxygen + 7 H2O + 7 CoA + 7 NAD+ + NADPH + Hexadecenoyl-CoA → 7 H2O2 + 8 Acetyl-CoA + 6 H+ + 7 NADH + NADP | peroxisome | - | PAS_chr1-4_0538 | -
FAO161p_even_no_2_fwd: Fatty acid oxidation | 7 Oxygen + 7 H2O + 7 CoA + 7 NAD+ + NADPH + Hexadecenoyl-CoA → 7 H2O2 + 8 Acetyl-CoA + 6 H+ + 7 NADH + NADP | peroxisome | - | PAS_chr1-4_0663 | -
FAO161p_even_no_3_fwd: Fatty acid oxidation | 7 Oxygen + 7 H2O + 7 CoA + 7 NAD+ + NADPH + Hexadecenoyl-CoA → 7 H2O2 + 8 Acetyl-CoA + 6 H+ + 7 NADH + NADP | peroxisome | - | PAS_chr3_0975 | -
FAO161p_even_no_4_fwd: Fatty acid oxidation | 7 Oxygen + 7 H2O + 7 CoA + 7 NAD+ + NADPH + Hexadecenoyl-CoA → 7 H2O2 + 8 Acetyl-CoA + 6 H+ + 7 NADH + NADP | peroxisome | - | PAS_chr2-2_0267 | -
FAO161p_even_no_5_fwd: Fatty acid oxidation | 7 Oxygen + 7 H2O + 7 CoA + 7 NAD+ + NADPH + Hexadecenoyl-CoA → 7 H2O2 + 8 Acetyl-CoA + 6 H+ + 7 NADH + NADP | peroxisome | - | PAS_chr2-1_0776 | -
FAO161p_odd_no_1_fwd: Fatty acid oxidation | 6 Oxygen + 7 H2O + 7 CoA + 7 NAD+ + Hexadecenoyl-CoA → 6 H2O2 + 8 Acetyl-CoA + 7 H+ + 7 NADH | peroxisome | - | PAS_chr1-4_0538 | -
FAO161p_odd_no_2_fwd: Fatty acid oxidation | 6 Oxygen + 7 H2O + 7 CoA + 7 NAD+ + Hexadecenoyl-CoA → 6 H2O2 + 8 Acetyl-CoA + 7 H+ + 7 NADH | peroxisome | - | PAS_chr1-4_0663 | -
FAO161p_odd_no_3_fwd: Fatty acid oxidation | 6 Oxygen + 7 H2O + 7 CoA + 7 NAD+ + Hexadecenoyl-CoA → 6 H2O2 + 8 Acetyl-CoA + 7 H+ + 7 NADH | peroxisome | - | PAS_chr2-2_0267 | -
FAO161p_odd_no_4_fwd: Fatty acid oxidation | 6 Oxygen + 7 H2O + 7 CoA + 7 NAD+ + Hexadecenoyl-CoA → 6 H2O2 + 8 Acetyl-CoA + 7 H+ + 7 NADH | peroxisome | - | PAS_chr2-1_0776 | -
PTE260x_no_1_fwd: peroxisomal acyl-CoA thioesterase (c26:0) | H2O + Hexacosanoyl-CoA → CoA + H+ + hexacosanoate | peroxisome | - | PAS_chr2-1_0545 | -
FACOAL260p_no_1_fwd: fatty-acid--CoA ligase (n-C26:0), peroxisomal | CoA + ATP + hexacosanoate → Diphosphate + AMP + Hexacosanoyl-CoA | peroxisome | - | PAS_chr1-4_0080 | -
ACOAO9p_no_1_fwd: acyl-CoA oxidase (hexacanoyl-CoA), peroxisomal | Oxygen + Hexacosanoyl-CoA → H2O2 + trans-hexacosa-2-enoyl-CoA | peroxisome | - | PAS_chr1-4_0538 | -
ECOAH11p_no_1_rvs: 3-hydroxyacyl-CoA dehydratase (3-hydroxyhexacosyl-CoA), peroxisomal | H2O + trans-hexacosa-2-enoyl-CoA → (S)-3-Hydroxyhexacosyl-CoA | peroxisome | - | PAS_chr2-1_0776 | -
ECOAH11p_no_1_fwd: 3-hydroxyacyl-CoA dehydratase (3-hydroxyhexacosyl-CoA), peroxisomal | (S)-3-Hydroxyhexacosyl-CoA → H2O + trans-hexacosa-2-enoyl-CoA | peroxisome | - | PAS_chr2-1_0776 | -
ECOAH11p_no_2_rvs: 3-hydroxyacyl-CoA dehydratase (3-hydroxyhexacosyl-CoA), peroxisomal | H2O + trans-hexacosa-2-enoyl-CoA → (S)-3-Hydroxyhexacosyl-CoA | peroxisome | - | PAS_chr4_0338 | -
ECOAH11p_no_2_fwd: 3-hydroxyacyl-CoA dehydratase (3-hydroxyhexacosyl-CoA), peroxisomal | (S)-3-Hydroxyhexacosyl-CoA → H2O + trans-hexacosa-2-enoyl-CoA | peroxisome | - | PAS_chr4_0338 | -
HACD10p_no_1_fwd: 3-hydroxyacyl-CoA dehydrogenase (3-oxohexacosyl-CoA), peroxisomal | NAD+ + (S)-3-Hydroxyhexacosyl-CoA → H+ + NADH + 3-Oxohexacosyl-CoA | peroxisome | - | PAS_chr4_0368 | -
ACACT9p_no_1_fwd: acetyl-CoA acyltransferase (tetracosanoyl-CoA), peroxisomal | CoA + 3-Oxohexacosyl-CoA → Acetyl-CoA + Tetracosanoyl-CoA | peroxisome | - | PAS_chr2-2_0267 | -
PTE12x_no_1_fwd: peroxisomal acyl-CoA thioesterase | H2O + Tetracosanoyl-CoA → CoA + H+ + tetracosanoate | peroxisome | - | PAS_chr2-1_0545 | -
FACOAL240p_no_1_fwd: fatty-acid--CoA ligase (n-C24:0), peroxisomal | CoA + ATP + tetracosanoate → Diphosphate + AMP + Tetracosanoyl-CoA | peroxisome | - | PAS_chr1-4_0080 | -
ACOAO24p_no_1_fwd: Docosanoyl-CoA[x]:oxygen 2-oxidoreductase | Oxygen + Tetracosanoyl-CoA → H2O2 + trans-Tetracosa-2-enoyl-CoA | peroxisome | - | PAS_chr1-4_0538 | -
ECOAH12p_no_1_fwd: 3-hydroxyacyl-CoA dehydratase (3-hydroxyisobutyryl-CoA) (mitochondria) | H2O + trans-Tetracosa-2-enoyl-CoA → 3-Hydroxytetracosanoyl-CoA | peroxisome | - | PAS_chr4_0338 | -
HACDp24_no_1_fwd: (S)-3-Hydroxydocosanoyl-CoA:NAD+ oxidoreductase | NAD+ + 3-Hydroxytetracosanoyl-CoA → H+ + NADH + 3-oxotetracosanoyl-CoA | peroxisome | - | PAS_chr4_0368 | -
KATp24_no_1_fwd: Docosanoyl-CoA:acetyl-CoA C-acyltransferase | CoA + 3-oxotetracosanoyl-CoA → Acetyl-CoA + Docosanoyl-CoA | peroxisome | - | PAS_chr1-4_0538 | -
ACOAO22p_no_1_fwd: Docosanoyl-CoA[x]:oxygen 2-oxidoreductase | Oxygen + Docosanoyl-CoA → H2O2 + trans-Docosa-2-enoyl-CoA | peroxisome | - | PAS_chr1-4_0538 | -
ECOAH10p_no_1_fwd: (S)-3-Hydroxydocosanoyl-CoA hydro-lyase | H2O + trans-Docosa-2-enoyl-CoA → 3-Hydroxydocosanoyl-CoA | peroxisome | - | PAS_chr4_0338 | -
HACDp22_no_1_fwd: (S)-3-Hydroxydocosanoyl-CoA:NAD+ oxidoreductase | NAD+ + 3-Hydroxydocosanoyl-CoA → H+ + NADH + 3-oxodocosanoyl-CoA | peroxisome | - | PAS_chr4_0368 | -
KATp22_no_1_fwd: Docosanoyl-CoA:acetyl-CoA C-acyltransferase | CoA + 3-oxodocosanoyl-CoA → Acetyl-CoA + Eicosanoyl-CoA | peroxisome | - | PAS_chr1-4_0538 | -
ACOAO20p_no_1_fwd: Eicosanoyl-CoA:oxygen 2-oxidoreductase | Oxygen + Eicosanoyl-CoA → H2O2 + trans-Eicosa-2-enoyl-CoA | peroxisome | - | PAS_chr1-4_0538 | -
ECOAH9p_no_1_fwd: (S)-3-Hydroxyeicosanoyl-CoA hydro-lyase | H2O + trans-Eicosa-2-enoyl-CoA → 3-Hydroxyeicosanoyl-CoA | peroxisome | - | PAS_chr4_0338 | -
HACDp20_no_1_fwd: (S)-3-Hydroxyeicosanoyl-CoA:NAD+ oxidoreductase | NAD+ + 3-Hydroxyeicosanoyl-CoA → H+ + NADH + 3-oxoicosanoyl-CoA | peroxisome | - | PAS_chr4_0368 | -
KATp20_no_1_fwd: Eicosanoyl-CoA:acetyl-CoA C-acyltransferase | CoA + 3-oxoicosanoyl-CoA → Acetyl-CoA + Stearoyl-CoA | peroxisome | - | PAS_chr1-4_0538 | -
HACDp20_no_2_fwd: (S)-3-Hydroxyeicosanoyl-CoA:NAD+ oxidoreductase | NAD+ + 3-Hydroxyeicosanoyl-CoA → H+ + NADH + 3-oxoicosanoyl-CoA | peroxisome | - | PAS_chr4_0988 | -
HACDp22_no_2_fwd: (S)-3-Hydroxydocosanoyl-CoA:NAD+ oxidoreductase | NAD+ + 3-Hydroxydocosanoyl-CoA → H+ + NADH + 3-oxodocosanoyl-CoA | peroxisome | - | PAS_chr4_0988 | -
HACDp24_no_2_fwd: (S)-3-Hydroxydocosanoyl-CoA:NAD+ oxidoreductase | NAD+ + 3-Hydroxytetracosanoyl-CoA → H+ + NADH + 3-oxotetracosanoyl-CoA | peroxisome | - | PAS_chr4_0988 | -
ACACT9p_no_2_fwd: acetyl-CoA acyltransferase (tetracosanoyl-CoA), peroxisomal | CoA + 3-Oxohexacosyl-CoA → Acetyl-CoA + Tetracosanoyl-CoA | peroxisome | - | PAS_chr2-1_0776 | -
ACACT9p_no_3_fwd: acetyl-CoA acyltransferase (tetracosanoyl-CoA), peroxisomal | CoA + 3-Oxohexacosyl-CoA → Acetyl-CoA + Tetracosanoyl-CoA | peroxisome | - | PAS_chr1-3_0016 | -
HACD10p_no_1_rvs: 3-hydroxyacyl-CoA dehydrogenase (3-oxohexacosyl-CoA), peroxisomal | H+ + NADH + 3-Oxohexacosyl-CoA → NAD+ + (S)-3-Hydroxyhexacosyl-CoA | peroxisome | - | PAS_chr4_0368 | -
HACD10p_no_2_fwd: 3-hydroxyacyl-CoA dehydrogenase (3-oxohexacosyl-CoA), peroxisomal | NAD+ + (S)-3-Hydroxyhexacosyl-CoA → H+ + NADH + 3-Oxohexacosyl-CoA | peroxisome | - | PAS_chr4_0988 | -
HACD10p_no_2_rvs: 3-hydroxyacyl-CoA dehydrogenase (3-oxohexacosyl-CoA), peroxisomal | H+ + NADH + 3-Oxohexacosyl-CoA → NAD+ + (S)-3-Hydroxyhexacosyl-CoA | peroxisome | - | PAS_chr4_0988 | -
HACD10p_no_3_fwd: 3-hydroxyacyl-CoA dehydrogenase (3-oxohexacosyl-CoA), peroxisomal | NAD+ + (S)-3-Hydroxyhexacosyl-CoA → H+ + NADH + 3-Oxohexacosyl-CoA | peroxisome | - | PAS_chr2-1_0776 | -
HACD10p_no_3_rvs: 3-hydroxyacyl-CoA dehydrogenase (3-oxohexacosyl-CoA), peroxisomal | H+ + NADH + 3-Oxohexacosyl-CoA → NAD+ + (S)-3-Hydroxyhexacosyl-CoA | peroxisome | - | PAS_chr2-1_0776 | -
PMI23456PH_no_1_fwd: 1-diphosphoinositol-2,3,4,5,6-pentakisphosphate diphosphohydrolase | H2O + 1-diphosinositol pentakisphosphate → 2 H+ + Phosphate + myo-Inositol hexakisphosphate | cytoplasm | - | PAS_chr1-1_0005 | -
PMI23456PS_no_1_fwd: 1-diphosphoinositol-2,3,4,5,6-pentakisphosphate synthase | H+ + ATP + myo-Inositol hexakisphosphate → ADP + 1-diphosinositol pentakisphosphate | cytoplasm | - | PAS_chr1-1_0005 | -
DPMI2346PS1_no_1_fwd: 1-diphosphoinositol-2,3,4,5,6-pentakisphosphate kinase (1,5-bis(diphospho)inositol-2,3,4,6-tetrakisphosphate forming) | ATP + 1-diphosinositol pentakisphosphate → ADP + 1,5-bis(diphospho)-1D-myo-inositol 2,3,4,6-tetrakisphosphate | cytoplasm | - | PAS_chr1-1_0005 | -
DPMI2346PH1_no_1_fwd: 1,5-bis(diphospho)inositol-2,3,4,6-tetrakisphosphate hydrolase to 1-diphosphoinositol-2,3,4,5,6-pentakisphosphate | H2O + 1,5-bis(diphospho)-1D-myo-inositol 2,3,4,6-tetrakisphosphate → H+ + Phosphate + 1-diphosinositol pentakisphosphate | cytoplasm | - | PAS_chr1-1_0005 | -
DPMI2346PH5_no_1_fwd: 1,5-bis(diphospho)inositol-2,3,4,6-tetrakisphosphate hydrolase (5-diphosphoinositol-1,2,3,4,6-pentakisphosphate forming) | H2O + 1,5-bis(diphospho)-1D-myo-inositol 2,3,4,6-tetrakisphosphate → H+ + Phosphate + 5-Diphosphoinositol pentakisphosphate | cytoplasm | - | PAS_chr1-1_0005 | -
DPMI2346PS5_no_1_fwd: 5-diphosphoinositol-1,2,3,4,6-pentakisphosphate kinase (1,5-bis(diphospho)inositol-2,3,4,6-tetrakisphosphate forming) | ATP + 5-Diphosphoinositol pentakisphosphate → ADP + 1,5-bis(diphospho)-1D-myo-inositol 2,3,4,6-tetrakisphosphate | cytoplasm | - | PAS_chr1-1_0005 | -
DPMI1246PS5_no_1_fwd: 5-diphosphoinositol-1,2,3,4,6-pentakisphosphate kinase (3,5-bis(diphospho)inositol-1,2,4,6-tetrakisphosphate forming) | ATP + 5-Diphosphoinositol pentakisphosphate → ADP + 3,5-bisdiphosphoinositol-1D-myo-inositol 2,3,4,6-tetrakisphosphate | cytoplasm | - | PAS_chr1-1_0005 | -
DPMI1246PH3_no_1_fwd: 3,5-bis(diphospho)inositol-1,2,4,6-tetrakisphosphate hydrolase (3-diphosphoinositol-1,2,4,5,6-pentakisphosphate forming) | H2O + 3,5-bisdiphosphoinositol-1D-myo-inositol 2,3,4,6-tetrakisphosphate → H+ + Phosphate + 5-diphospho-1D-myo-inositol pentakisphosphate | cytoplasm | - | PAS_chr1-1_0005 | -
PMI12456PH_no_1_fwd: 3-diphosphoinositol-2,3,4,5,6-pentakisphosphate diphosphohydrolase | H2O + 5-diphospho-1D-myo-inositol pentakisphosphate → 2 H+ + Phosphate + myo-Inositol hexakisphosphate | cytoplasm | - | PAS_chr1-1_0005 | -
PMI12456PS_no_1_fwd: 3-diphosphoinositol-2,3,4,5,6-pentakisphosphate synthase | H+ + ATP + myo-Inositol hexakisphosphate → ADP + 5-diphospho-1D-myo-inositol pentakisphosphate | cytoplasm | - | PAS_chr1-1_0005 | -
DPMI1246PS3_no_1_fwd: 3-diphosphoinositol-1,2,4,5,6-pentakisphosphate kinase (3,5-bis(diphospho)inositol-1,2,4,6-tetrakisphosphate forming) | ATP + 5-diphospho-1D-myo-inositol pentakisphosphate → ADP + 3,5-bisdiphosphoinositol-1D-myo-inositol 2,3,4,6-tetrakisphosphate | cytoplasm | - | PAS_chr1-1_0005 | -
DPMI1246PH5_no_1_fwd: 3,5-bis(diphospho)inositol-1,2,4,6-tetrakisphosphate hydrolase (5-diphosphoinositol-1,2,3,4,6-pentakisphosphate forming) | H2O + 3,5-bisdiphosphoinositol-1D-myo-inositol 2,3,4,6-tetrakisphosphate → H+ + Phosphate + 5-Diphosphoinositol pentakisphosphate | cytoplasm | - | PAS_chr1-1_0005 | -
PMI12346PH_no_1_fwd: 5-diphosphoinositol-1,2,3,4,6-pentakisphosphate diphosphohydrolase | H2O + 5-Diphosphoinositol pentakisphosphate → 2 H+ + Phosphate + myo-Inositol hexakisphosphate | cytoplasm | - | PAS_chr3_0281 | -
PMI12346PS_no_1_fwd: 5-diphosphoinositol-1,2,3,4,6-pentakisphosphate synthase | H+ + ATP + myo-Inositol hexakisphosphate → ADP + 5-Diphosphoinositol pentakisphosphate | cytoplasm | - | PAS_chr1-4_0293 | -
ADK4m_no_1_fwd: adentylate kinase (ITP), mitochondrial | AMP + ITP → ADP + IDP | mitochondrion | - | PAS_chr2-1_0111 | -
ADK4m_no_1_rvs: adentylate kinase (ITP), mitochondrial | ADP + IDP → AMP + ITP | mitochondrion | - | PAS_chr2-1_0111 | -
ATHRDHr_no_1_fwd: L-allo-threonine dehydrogenase | NADP + L-Allo-threonine → H+ + NADPH + L-2-Amino-3-oxobutanoate | cytoplasm | - | PAS_chr3_0349 | -
ATHRDHr_no_1_rvs: L-allo-threonine dehydrogenase | H+ + NADPH + L-2-Amino-3-oxobutanoate → NADP + L-Allo-threonine | cytoplasm | - | PAS_chr3_0349 | -
THRA2i_no_1_fwd: L-allo-Threonine Aldolase | L-Allo-threonine → Glycine + Acetaldehyde | cytoplasm | - | PAS_chr4_0112 | -
DHFRim_no_1_fwd: dihydrofolate reductase, mitochondrial | H+ + NADPH + 7,8-Dihydrofolate → NADP + Tetrahydrofolate | mitochondrion | - | PAS_chr1-4_0697 | -
ITCOALm_no_1_fwd: Itaconate--CoA ligase (ADP-forming), mitochondrial | ATP + CoA + Itaconate → Phosphate + ADP + Itaconyl-CoA | mitochondrion | - | PAS_chr2-2_0407 and PAS_chr3_0831 | -
ITCOALm_no_1_rvs: Itaconate--CoA ligase (ADP-forming), mitochondrial | Phosphate + ADP + Itaconyl-CoA → ATP + CoA + Itaconate | mitochondrion | - | PAS_chr2-2_0407 and PAS_chr3_0831 | -
PMI1346PH_no_1_fwd: diphosphoinositol-1,3,4,6-tetrakisphosphate diphosphohydrolase | H2O + Diphosphoinositol tetrakisphosphate → H+ + Phosphate + 1D-myo-Inositol 1,3,4,5,6-pentakisphosphate | cytoplasm | - | PAS_chr3_0281 | -
PMI1346PS_no_1_fwd: diphosphoinositol-1,3,4,6-tetrakisphosphate synthase | ATP + 1D-myo-Inositol 1,3,4,5,6-pentakisphosphate → ADP + Diphosphoinositol tetrakisphosphate | cytoplasm | - | PAS_chr1-4_0293 | -
PUNP1m_no_1_fwd: purine-nucleoside phosphorylase (Adenosine), mitochondrial | Phosphate + Adenosine → Adenine + alpha-D-Ribose 1-phosphate | mitochondrion | - | PAS_chr1-1_0132 | -
PUNP1m_no_1_rvs: purine-nucleoside phosphorylase (Adenosine), mitochondrial | Adenine + alpha-D-Ribose 1-phosphate → Phosphate + Adenosine | mitochondrion | - | PAS_chr1-1_0132 | -
PUNP3m_no_1_rvs: purine-nucleoside phosphorylase (Guanosine), mitochondrial | alpha-D-Ribose 1-phosphate + Guanine → Phosphate + Guanosine | mitochondrion | - | PAS_chr1-1_0132 | -
PUNP3m_no_1_fwd: purine-nucleoside phosphorylase (Guanosine), mitochondrial | Phosphate + Guanosine → alpha-D-Ribose 1-phosphate + Guanine | mitochondrion | - | PAS_chr1-1_0132 | -
TRDRm_no_1_fwd: thioredoxin reductase (NADPH) | H+ + NADPH + Oxidized thioredoxin → NADP + Reduced thioredoxin | mitochondrion | - | PAS_chr2-2_0480 | -
THIORDXm_no_1_fwd: hydrogen peroxide reductase (thioredoxin), mitochondrial | H2O2 + Reduced thioredoxin → 2 H2O + Oxidized thioredoxin | mitochondrion | - | PAS_chr4_0284 | -
TRDRm_no_2_fwd: thioredoxin reductase (NADPH) | H+ + NADPH + Oxidized thioredoxin → NADP + Reduced thioredoxin | mitochondrion | - | PAS_chr4_0284 | -
THIORDXm_no_2_fwd: hydrogen peroxide reductase (thioredoxin), mitochondrial | H2O2 + Reduced thioredoxin → 2 H2O + Oxidized thioredoxin | mitochondrion | - | PAS_chr3_0906 | -
THIORDXm_no_1_rvs: hydrogen peroxide reductase (thioredoxin), mitochondrial | 2 H2O + Oxidized thioredoxin → H2O2 + Reduced thioredoxin | mitochondrion | - | PAS_chr4_0284 | -
THIORDXm_no_2_rvs: hydrogen peroxide reductase (thioredoxin), mitochondrial | 2 H2O + Oxidized thioredoxin → H2O2 + Reduced thioredoxin | mitochondrion | - | PAS_chr3_0906 | -
DASYNm_PP_no_1_fwd: CDP-Diacylglycerol synthetase, yeast-specific, mitochondrial | H+ + CTP + Phosphatidate, yeast-specific → Diphosphate + CDP-diacylglycerol | mitochondrion | - | PAS_chr2-2_0044 | -
DASYNm_PP_no_1_rvs: CDP-Diacylglycerol synthetase, yeast-specific, mitochondrial | Diphosphate + CDP-diacylglycerol → H+ + CTP + Phosphatidate, yeast-specific | mitochondrion | - | PAS_chr2-2_0044 | -
CDPDGPm_PP_no_1_fwd: CDP-diacylglycerol--serine O-phosphatidyltransferae, yeast-specific, mitochondrial | Glycerol 3-phosphate + CDP-diacylglycerol → H+ + CMP + Phosphatidylglycerophosphate, yeast-specific | mitochondrion | - | PAS_chr1-3_0238 | -
CDPDGPm_PP_no_1_rvs: CDP-diacylglycerol--serine O-phosphatidyltransferae, yeast-specific, mitochondrial | H+ + CMP + Phosphatidylglycerophosphate, yeast-specific → Glycerol 3-phosphate + CDP-diacylglycerol | mitochondrion | - | PAS_chr1-3_0238 | -
G3PDm_no_1_fwd: glycerol-3-phosphate dehydrogenase (FAD), mitochondrial | FAD + Glycerol 3-phosphate → FADH2 + Dihydroxyacetone phosphate | mitochondrion | - | PAS_chr3_0579 | -
G3PD1irm_no_1_fwd: glycerol-3-phosphate dehydrogenase (NAD), mitochondrial | H+ + NADH + Dihydroxyacetone phosphate → NAD+ + Glycerol 3-phosphate | mitochondrion | - | PAS_chr2-2_0111 | -
THIORDXp_no_1_fwd: hydrogen peroxide reductase (thioredoxin), peroxisomal | H2O2 + Reduced thioredoxin → 2 H2O + Oxidized thioredoxin | peroxisome | - | PAS_chr4_0284 | -
THIORDXp_no_1_rvs: hydrogen peroxide reductase (thioredoxin), peroxisomal | 2 H2O + Oxidized thioredoxin → H2O2 + Reduced thioredoxin | peroxisome | - | PAS_chr4_0284 | -
THIORDXp_no_2_fwd: hydrogen peroxide reductase (thioredoxin), peroxisomal | H2O2 + Reduced thioredoxin → 2 H2O + Oxidized thioredoxin | peroxisome | - | PAS_chr1-4_0659 | -
THIORDXp_no_2_rvs: hydrogen peroxide reductase (thioredoxin), peroxisomal | 2 H2O + Oxidized thioredoxin → H2O2 + Reduced thioredoxin | peroxisome | - | PAS_chr1-4_0659 | -
ETFQO_no_1_fwd: Electron transfer flavoprotein-ubiquinone oxidoreductase | Ubiquinone-6 + Reduced electron-transferring flavoprotein → Ubiquinol-6 + Electron-transferring flavoprotein | mitochondrion | - | PAS_chr1-4_0058 | -
ETFQO_no_1_rvs: Electron transfer flavoprotein-ubiquinone oxidoreductase | Ubiquinol-6 + Electron-transferring flavoprotein → Ubiquinone-6 + Reduced electron-transferring flavoprotein | mitochondrion | - | PAS_chr1-4_0058 | -
H6MTg_no_1_fwd: Phosphatidylinositol glycan | Dolichyl phosphate D-mannose + G00149 → H+ + Dolichyl phosphate + G00140 | Golgi | - | PAS_chr2-2_0125 | -
H6MTg_no_1_rvs: Phosphatidylinositol glycan | H+ + Dolichyl phosphate + G00140 → Dolichyl phosphate D-mannose + G00149 | Golgi | - | PAS_chr2-2_0125 | -
NODOx_no_1_fwd: nitric oxide dioxygenase | 2 Oxygen + NADH + 2 Nitric oxide → H+ + NAD+ + 2 Nitrate | cytoplasm | - | PAS_chr1-4_0188 | -
NODOx_no_1_rvs: nitric oxide dioxygenase | H+ + NAD+ + 2 Nitrate → 2 Oxygen + NADH + 2 Nitric oxide | cytoplasm | - | PAS_chr1-4_0188 | -
OSUCCCL_no_1_fwd: oxalosuccinate carboxy-lyase (2-oxoglutarate-forming) | H+ + Oxalosuccinate → CO2 + 2-Oxoglutarate | cytoplasm | - | PAS_chr2-1_0580 and PAS_chr1-1_0233 | -
FOLR_no_1_fwd: 5,6,7,8-Tetrahydrofolate:NADP+ oxidoreductase | 2 H+ + 2 NADPH + Folate → 2 NADP + Tetrahydrofolate | mitochondrion | - | PAS_chr1-4_0697 | -
DHORDm_no_1_fwd: dihydoorotic acid dehydrogenase | Oxygen + (S)-Dihydroorotate → H2O2 + Orotate | mitochondrion | - | PAS_chr2-2_0021 | -
DHORDm_no_1_rvs: dihydoorotic acid dehydrogenase | H2O2 + Orotate → Oxygen + (S)-Dihydroorotate | mitochondrion | - | PAS_chr2-2_0021 | -
ICDOXSUC_no_1_fwd: Isocitrate:NADP+ oxidoreductase | NADP + Isocitrate → H+ + NADPH + Oxalosuccinate | cytoplasm | - | PAS_chr2-1_0580 and PAS_chr1-1_0233 | -
FOLR2m_no_1_fwd: folate reductase | NADP + 7,8-Dihydrofolate → H+ + NADPH + Folate | mitochondrion | - | PAS_chr1-4_0697 | -
FOLR2m_no_1_rvs: folate reductase | H+ + NADPH + Folate → NADP + 7,8-Dihydrofolate | mitochondrion | - | PAS_chr1-4_0697 | -
3OASTO_no_1_fwd: 3-Oxo-5alpha-steroid:(acceptor) delta4-oxidoreductase | NAD+ + 3-Oxo-5alpha-steroid → H+ + NADH + 3-Oxo-delta4-steroid | cytoplasm | - | PAS_chr1-4_0673 | -
3OASTO_no_1_rvs: 3-Oxo-5alpha-steroid:(acceptor) delta4-oxidoreductase | H+ + NADH + 3-Oxo-delta4-steroid → NAD+ + 3-Oxo-5alpha-steroid | cytoplasm | - | PAS_chr1-4_0673 | -
RNAUUM_no_1_fwd: tRNA-uridine uracilmutase | tRNA → tRNAP | mitochondrion | - | PAS_chr2-1_0777 | -
RNAUUM_no_1_rvs: tRNA-uridine uracilmutase | tRNAP → tRNA | mitochondrion | - | PAS_chr2-1_0777 | -
RNAUUM_no_2_fwd: tRNA-uridine uracilmutase | tRNA → tRNAP | mitochondrion | - | PAS_chr4_0178 | -
RNAUUM_no_2_rvs: tRNA-uridine uracilmutase | tRNAP → tRNA | mitochondrion | - | PAS_chr4_0178 | -
RNAUUM_no_3_fwd: tRNA-uridine uracilmutase | tRNA → tRNAP | mitochondrion | - | PAS_chr2-1_0090 | -
RNAUUM_no_3_rvs: tRNA-uridine uracilmutase | tRNAP → tRNA | mitochondrion | - | PAS_chr2-1_0090 | -
TRNAPSURI_no_1_fwd: tRNA-uridine uracilmutase | tRNA uridine → tRNA pseudouridine | cytoplasm | - | PAS_chr1-4_0212 | -
TRNAPSURI_no_1_rvs: tRNA-uridine uracilmutase | tRNA pseudouridine → tRNA uridine | cytoplasm | - | PAS_chr1-4_0212 | -
TRNAPSURI_no_2_fwd: tRNA-uridine uracilmutase | tRNA uridine → tRNA pseudouridine | cytoplasm | - | PAS_chr1-3_0271 | -
TRNAPSURI_no_2_rvs: tRNA-uridine uracilmutase | tRNA pseudouridine → tRNA uridine | cytoplasm | - | PAS_chr1-3_0271 | -
TRNAPSURI_no_3_fwd: tRNA-uridine uracilmutase | tRNA uridine → tRNA pseudouridine | cytoplasm | - | PAS_chr2-1_0067 | -
TRNAPSURI_no_3_rvs: tRNA-uridine uracilmutase | tRNA pseudouridine → tRNA uridine | cytoplasm | - | PAS_chr2-1_0067 | -
TRNAPSURI_no_4_fwd: tRNA-uridine uracilmutase | tRNA uridine → tRNA pseudouridine | cytoplasm | - | PAS_chr2-2_0149 | -
TRNAPSURI_no_4_rvs: tRNA-uridine uracilmutase | tRNA pseudouridine → tRNA uridine | cytoplasm | - | PAS_chr2-2_0149 | -
TRNAPSURI_no_5_fwd: tRNA-uridine uracilmutase | tRNA uridine → tRNA pseudouridine | cytoplasm | - | PAS_chr3_1088 | -
TRNAPSURI_no_5_rvs: tRNA-uridine uracilmutase | tRNA pseudouridine → tRNA uridine | cytoplasm | - | PAS_chr3_1088 | -
TRNAPSURIm_no_1_fwd: tRNA-uridine uracilmutase | tRNA uridine → tRNA pseudouridine | mitochondrion | - | PAS_chr2-1_0777 | -
TRNAPSURIm_no_1_rvs: tRNA-uridine uracilmutase | tRNA pseudouridine → tRNA uridine | mitochondrion | - | PAS_chr2-1_0777 | -
TRNAPSURIm_no_2_fwd: tRNA-uridine uracilmutase | tRNA uridine → tRNA pseudouridine | mitochondrion | - | PAS_chr4_0178 | -
TRNAPSURIm_no_2_rvs: tRNA-uridine uracilmutase | tRNA pseudouridine → tRNA uridine | mitochondrion | - | PAS_chr4_0178 | -
GLUAATRANS_no_1_fwd: (5-L-glutamyl)-peptide:amino-acid 5-glutamyltransferase | (5-L-Glutamyl)-peptide + Amino acid → Peptide + 5-L-Glutamyl amino acid | cytoplasm | - | PAS_chr3_0561 | -
GLUAATRANS_no_1_rvs: (5-L-glutamyl)-peptide:amino-acid 5-glutamyltransferase | Peptide + 5-L-Glutamyl amino acid → (5-L-Glutamyl)-peptide + Amino acid | cytoplasm | - | PAS_chr3_0561 | -
4HTHBDH_no_1_fwd: 4a-hydroxytetrahydrobiopterin hydro-lyase | 4a-Hydroxytetrahydrobiopterin → H2O + Dihydrobiopterin | cytoplasm | - | PAS_chr1-4_0110 | -
4HTHBDH_no_1_rvs: 4a-hydroxytetrahydrobiopterin hydro-lyase | H2O + Dihydrobiopterin → 4a-Hydroxytetrahydrobiopterin | cytoplasm | - | PAS_chr1-4_0110 | -
BTNCBXLH_no_1_fwd: Hydrolase | 2 H2O + Holo-[carboxylase] → 2 Peptide + N6-D-Biotinyl-L-lysine | cytoplasm | - | PAS_chr1-4_0187 | - Closed in the default model.
BTNAPOCL_no_1_fwd: Biotinyl-5'-AMP:apo-[carboxylase] ligase (AMP-forming) | Biotinyl-5'-AMP + Apo-[carboxylase] → AMP + Holo-[carboxylase] | cytoplasm | - | PAS_chr3_0569 | - Closed in the default model.
GPIAT_no_1_fwd: glucosaminylphosphatidyl inositol acetyltransferase | D-glucosaminylphosphatidylinositol + Palmitoyl-CoA → G00145 + CoA | endoplasmic reticulum | - | PAS_chr3_0369 | -
GPIAT_no_1_rvs: glucosaminylphosphatidyl inositol acetyltransferase | G00145 + CoA → D-glucosaminylphosphatidylinositol + Palmitoyl-CoA | endoplasmic reticulum | - | PAS_chr3_0369 | -
GPIAT_no_2_fwd: glucosaminylphosphatidyl inositol acetyltransferase | D-glucosaminylphosphatidylinositol + Palmitoyl-CoA → G00145 + CoA | endoplasmic reticulum | - | PAS_chr3_0454 | -
GPIAT_no_2_rvs: glucosaminylphosphatidyl inositol acetyltransferase | G00145 + CoA → D-glucosaminylphosphatidylinositol + Palmitoyl-CoA | endoplasmic reticulum | - | PAS_chr3_0454 | -
OGLYCOS_no_2_fwd: dolichyl-phosphate-mannose-protein mannosyltransferase | Dolichyl phosphate D-mannose → Dolichyl phosphate + H+ + (Man)1 (Ser/Thr)1 | endoplasmic reticulum | - | PAS_chr2-1_0212 | -
OGLYCOS_no_3_fwd: dolichyl-phosphate-mannose-protein mannosyltransferase | Dolichyl phosphate D-mannose → Dolichyl phosphate + H+ + (Man)1 (Ser/Thr)1 | endoplasmic reticulum | - | PAS_chr4_0777 | -
OGLYCOS_no_4_fwd: dolichyl-phosphate-mannose-protein mannosyltransferase | Dolichyl phosphate D-mannose → Dolichyl phosphate + H+ + (Man)1 (Ser/Thr)1 | endoplasmic reticulum | - | PAS_chr1-1_0286 | -
SLD_no_1_fwd: 3-sulfolactate:NAD+ oxidoreductase | H+ + NADH + 3-Sulfopyruvate → NAD+ + 3-Sulfolactate | cytoplasm | - | PAS_chr2-1_0360 | -
SLD_no_1_rvs: 3-sulfolactate:NAD+ oxidoreductase | NAD+ + 3-Sulfolactate → H+ + NADH + 3-Sulfopyruvate | cytoplasm | - | PAS_chr2-1_0360 | -
16MANASE_no_1_fwd: alpha-mannosidase | H2O + (GlcNAc)1(Man)3 → (GlcNAc)1(Man)2 + D-Mannose | vacuole | - | PAS_chr4_0790 | -
16MANASE_no_1_rvs: alpha-mannosidase | (GlcNAc)1(Man)2 + D-Mannose → H2O + (GlcNAc)1(Man)3 | vacuole | - | PAS_chr4_0790 | -
ACONT_no_1_fwd: aconitase | Citrate → Isocitrate | cytoplasm | - | PAS_chr1-3_0104 | -
ACONT_no_1_rvs: aconitase | Isocitrate → Citrate | cytoplasm | - | PAS_chr1-3_0104 | -
ICDHy_no_1_fwd: isocitrate dehydrogenase (NADP) | NADP + Isocitrate → CO2 + 2-Oxoglutarate + NADPH | cytoplasm | - | PAS_chr2-1_0580 | -
ICL_no_1_fwd: Isocitrate lyase | Isocitrate → Glyoxylate + Succinate | cytoplasm | - | PAS_chr1-4_0338 | -
BACCL_no_1_fwd: biotin-[acetyl-CoA-carboxylase] ligase | H+ + ATP + Biotin → Diphosphate + Biotinyl-5'-AMP | cytoplasm | - | PAS_chr3_0569 | -
BTSr_no_1_fwd: biotin synthase | Dethiobiotin + Sulfur → 2 H+ + Biotin | cytoplasm | - | PAS_chr1-3_0052 | -
BTSr_no_1_rvs: biotin synthase | 2 H+ + Biotin → Dethiobiotin + Sulfur | cytoplasm | - | PAS_chr1-3_0052 | -
NAPRTm_no_1_fwd: NAPRTase, mitochondrial | H+ + Nicotinate + 5-Phospho-alpha-D-ribose 1-diphosphate → Diphosphate + Nicotinate D-ribonucleotide | mitochondrion | - | PAS_chr2-1_0221 | -
NNAMrm_no_1_fwd: nicotinamidase, reversible, mitochondrial | H2O + Nicotinamide → Ammonium + Nicotinate | mitochondrion | - | PAS_chr3_0361 | -
NNAMrm_no_1_rvs: nicotinamidase, reversible, mitochondrial | Ammonium + Nicotinate → H2O + Nicotinamide | mitochondrion | - | PAS_chr3_0361 | -
RMNDH_no_1_fwd: L-rhamnose dehydrogenase | NAD+ + L-rhamnose → H+ + NADH + L-rhamnono-1,4-lactone | cytoplasm | - | PAS_chr4_0338 | -
RMNDH_no_1_rvs: L-rhamnose dehydrogenase | H+ + NADH + L-rhamnono-1,4-lactone → NAD+ + L-rhamnose | cytoplasm | - | PAS_chr4_0338 | -
RHAMLAC_no_1_fwd: L-rhamnonic acid lactonase | H2O + L-rhamnono-1,4-lactone → H+ + L-rhamnonate | cytoplasm | - | PAS_chr4_0339 | -
RHAMLAC_no_1_rvs: L-rhamnonic acid lactonase | H+ + L-rhamnonate → H2O + L-rhamnono-1,4-lactone | cytoplasm | - | PAS_chr4_0339 | -
RHAMDH_no_1_fwd: L-rhamnonate dehydratase | L-rhamnonate → H2O + 2-keto-3-deoxy-L-rhamnonate | cytoplasm | - | PAS_chr1-4_0075 | -
KDRALD_no_1_fwd: 2-keto-3-deoxy-L-rhamnonate aldolase | 2-keto-3-deoxy-L-rhamnonate → Pyruvate + L-Lactaldehyde | cytoplasm | - | PAS_chr4_0341 | -
FACOAL260_no_1_fwd_complex_formation | PAS_chr2-1_0785_folding → FACOAL260_no_1_fwd_complex | cytoplasm | - | - | -
FACOAL260_no_2_fwd_complex_formation | PAS_chr4_0352_folding → FACOAL260_no_2_fwd_complex | cytoplasm | - | - | -
NDPK10_no_1_fwd_complex_formation | PAS_chr2-2_0059_folding → NDPK10_no_1_fwd_complex | cytoplasm | - | - | -
NDPK10_no_1_rvs_complex_formation | PAS_chr2-2_0059_folding → NDPK10_no_1_rvs_complex | cytoplasm | - | - | -
SPHK21c_no_1_fwd_complex_formation | PAS_chr3_0399_folding → SPHK21c_no_1_fwd_complex | cytoplasm | - | - | -
PHEPYRAT_no_1_fwd_complex_formation | PAS_chr4_0147_folding → PHEPYRAT_no_1_fwd_complex | cytoplasm | - | - | -
PHEPYRAT_no_1_rvs_complex_formation | PAS_chr4_0147_folding → PHEPYRAT_no_1_rvs_complex | cytoplasm | - | - | -
PHEPYRAT_no_3_fwd_complex_formation | PAS_chr1-4_0608_folding → PHEPYRAT_no_3_fwd_complex | cytoplasm | - | - | -
PHEPYRAT_no_3_rvs_complex_formation | PAS_chr1-4_0608_folding → PHEPYRAT_no_3_rvs_complex | cytoplasm | - | - | -
PHEPYRAT_no_4_fwd_complex_formation | PAS_chr2-1_0684_folding → PHEPYRAT_no_4_fwd_complex | cytoplasm | - | - | -
PHEPYRAT_no_4_rvs_complex_formation | PAS_chr2-1_0684_folding → PHEPYRAT_no_4_rvs_complex | cytoplasm | - | - | -
PHEPYRAT_no_5_fwd_complex_formation | PAS_chr4_0974_folding → PHEPYRAT_no_5_fwd_complex | cytoplasm | - | - | -
PHEPYRAT_no_5_rvs_complex_formation | PAS_chr4_0974_folding → PHEPYRAT_no_5_rvs_complex | cytoplasm | - | - | -
PYDXNDH_no_1_fwd_complex_formation | PAS_chr4_0550_folding → PYDXNDH_no_1_fwd_complex | cytoplasm | - | - | -
PYDXNDH_no_2_fwd_complex_formation | PAS_chr1-1_0448_folding → PYDXNDH_no_2_fwd_complex | cytoplasm | - | - | -
PYDXS_no_1_fwd_complex_formation | PAS_chr1-4_0392_folding → PYDXS_no_1_fwd_complex | cytoplasm | - | - | -
PYDXS_no_2_fwd_complex_formation | PAS_chr1-4_0393_folding → PYDXS_no_2_fwd_complex | cytoplasm | - | - | -
TYRPYRAT_no_1_fwd_complex_formation | PAS_chr4_0147_folding → TYRPYRAT_no_1_fwd_complex | cytoplasm | - | - | -
TYRPYRAT_no_1_rvs_complex_formation | PAS_chr4_0147_folding → TYRPYRAT_no_1_rvs_complex | cytoplasm | - | - | -
TYRPYRAT_no_3_fwd_complex_formation | PAS_chr1-4_0608_folding → TYRPYRAT_no_3_fwd_complex | cytoplasm | - | - | -
TYRPYRAT_no_3_rvs_complex_formation | PAS_chr1-4_0608_folding → TYRPYRAT_no_3_rvs_complex | cytoplasm | - | - | -
TYRPYRAT_no_4_fwd_complex_formation | PAS_chr2-1_0684_folding → TYRPYRAT_no_4_fwd_complex | cytoplasm | - | - | -
TYRPYRAT_no_4_rvs_complex_formation | PAS_chr2-1_0684_folding → TYRPYRAT_no_4_rvs_complex | cytoplasm | - | - | -
TYRPYRAT_no_5_fwd_complex_formation | PAS_chr4_0974_folding → TYRPYRAT_no_5_fwd_complex | cytoplasm | - | - | -
TYRPYRAT_no_5_rvs_complex_formation | PAS_chr4_0974_folding → TYRPYRAT_no_5_rvs_complex | cytoplasm | - | - | -
HCO3DH_no_1_fwd_complex_formation | PAS_chr4_0578_folding → HCO3DH_no_1_fwd_complex | cytoplasm | - | - | -
HCO3DH_no_1_rvs_complex_formation | PAS_chr4_0578_folding → HCO3DH_no_1_rvs_complex | cytoplasm | - | - | -
FACOAL180p_no_1_fwd_complex_formation | PAS_chr4_0352_folding → FACOAL180p_no_1_fwd_complex | cytoplasm | - | - | -
FACOAL181p_no_1_fwd_complex_formation | PAS_chr4_0352_folding → FACOAL181p_no_1_fwd_complex | cytoplasm | - | - | -
FACOAL182p_no_1_fwd_complex_formation | PAS_chr4_0352_folding → FACOAL182p_no_1_fwd_complex | cytoplasm | - | - | -
FACOAL183p_no_1_fwd_complex_formation | PAS_chr4_0352_folding → FACOAL183p_no_1_fwd_complex | cytoplasm | - | - | -
FACOAL240_no_1_fwd_complex_formation | PAS_chr2-1_0785_folding → FACOAL240_no_1_fwd_complex | cytoplasm | - | - | -
FACOAL240_no_2_fwd_complex_formation | PAS_chr4_0352_folding → FACOAL240_no_2_fwd_complex | cytoplasm | - | - | -
POLYPPX_no_1_fwd_complex_formation | PAS_chr2-1_0101_folding → POLYPPX_no_1_fwd_complex | cytoplasm | - | - | -
PI34BP4P_PP_no_2_fwd_complex_formation | PAS_chr2-1_0178_folding → PI34BP4P_PP_no_2_fwd_complex | cytoplasm | - | - | -
AASAD2_no_1_fwd_complex_formation | PAS_chr1-4_0153_folding → AASAD2_no_1_fwd_complex | cytoplasm | - | - | -
G6PDA_no_1_fwd_complex_formation | PAS_chr2-1_0626_folding → G6PDA_no_1_fwd_complex | cytoplasm | - | - | -
HYPOE_no_1_fwd_complex_formation | PAS_chr1-4_0144_folding → HYPOE_no_1_fwd_complex | cytoplasm | - | - | -
HYPOE_no_2_fwd_complex_formation | PAS_chr2-1_0273_folding → HYPOE_no_2_fwd_complex | cytoplasm | - | - | -
PYDAMK_no_1_fwd_complex_formation | PAS_chr1-4_0144_folding → PYDAMK_no_1_fwd_complex | cytoplasm | - | - | -
PYDAMK_no_2_fwd_complex_formation | PAS_chr2-1_0273_folding → PYDAMK_no_2_fwd_complex | cytoplasm | - | - | -
PYDXK_no_1_fwd_complex_formation | PAS_chr1-4_0144_folding → PYDXK_no_1_fwd_complex | cytoplasm | - | - | -
PYDXK_no_2_fwd_complex_formation | PAS_chr2-1_0273_folding → PYDXK_no_2_fwd_complex | cytoplasm | - | - | -
PYDXNK_no_1_fwd_complex_formation | PAS_chr1-4_0144_folding → PYDXNK_no_1_fwd_complex | cytoplasm | - | - | -
PYDXNK_no_2_fwd_complex_formation | PAS_chr2-1_0273_folding → PYDXNK_no_2_fwd_complex | cytoplasm | - | - | -
ARAB1D1_no_1_fwd_complex_formation | PAS_chr2-1_0775_folding → ARAB1D1_no_1_fwd_complex | cytoplasm | - | - | -
DNMPPA_no_1_fwd_complex_formation | PAS_chr4_0405_folding → DNMPPA_no_1_fwd_complex | cytoplasm | - | - | -
FAO182p_even_even_no_4_fwd_complex_formation | PAS_chr2-2_0267_folding → FAO182p_even_even_no_4_fwd_complex | cytoplasm | - | - | -
FAO182p_even_odd_no_4_fwd_complex_formation | PAS_chr2-2_0267_folding → FAO182p_even_odd_no_4_fwd_complex | cytoplasm | - | - | -
FAO182p_odd_odd_no_3_fwd_complex_formation | PAS_chr2-2_0267_folding → FAO182p_odd_odd_no_3_fwd_complex | cytoplasm | - | - | -
SBTD_D2_no_1_fwd_complex_formation | PAS_chr1-1_0490_folding → SBTD_D2_no_1_fwd_complex | cytoplasm | - | - | -
SBTD_L_no_1_fwd_complex_formation | PAS_chr1-1_0490_folding → SBTD_L_no_1_fwd_complex | cytoplasm | - | - | -
SBTR_no_1_fwd_complex_formation | PAS_chr3_0744_folding → SBTR_no_1_fwd_complex | cytoplasm | - | - | -
PDXPHT_no_1_fwd_complex_formation | PAS_chr1-4_0144_folding → PDXPHT_no_1_fwd_complex | cytoplasm | - | - | -
PDXPHT_no_2_fwd_complex_formation | PAS_chr2-1_0273_folding → PDXPHT_no_2_fwd_complex | cytoplasm | - | - | -
4HTHRS_no_1_fwd_complex_formation | PAS_chr2-1_0269_folding → 4HTHRS_no_1_fwd_complex | cytoplasm | - | - | -
AASAD1_no_1_fwd_complex_formation | PAS_chr1-4_0153_folding → AASAD1_no_1_fwd_complex | cytoplasm | - | - | -
ACSm_no_1_fwd_complex_formation | PAS_chr2-1_0767_folding → ACSm_no_1_fwd_complex | cytoplasm | - | - | -
ACSp_no_1_fwd_complex_formation | PAS_chr2-1_0767_folding → ACSp_no_1_fwd_complex | cytoplasm | - | - | -
ACt2e_no_1_fwd_complex_formation | PAS_chr3_0606_folding → ACt2e_no_1_fwd_complex | cytoplasm | - | - | -